# Terpenoid backbone biosynthesis - Kitasatospora sp. NA04385
KEGG pathway kis00900
Organism: Kitasatospora sp. NA04385 (Prokaryotes > Bacteria > Actinomycetota > Kitasatospora)
Genes are placed on KEGG's reference pathway by orthology. The organism may not use every step.
Only part of this genome's gene assignments is listed here.
Class: Metabolism > Metabolism of terpenoids and polyketides

C5 isoprenoid biosynthesis, non-mevalonate pathway (module M00096, complete in this genome):
1. D-Glyceraldehyde 3-phosphate + Pyruvate <=> 1-Deoxy-D-xylulose 5-phosphate. Pyruvate + D-Glyceraldehyde 3-phosphate <=> 1-Deoxy-D-xylulose 5-phosphate + CO2 (R05636, EC 2.2.1.7). Catalysed by 1-deoxy-D-xylulose-5-phosphate synthase: HUT16_25635.
2. 1-Deoxy-D-xylulose 5-phosphate => 2-C-Methyl-D-erythritol 4-phosphate. Reaction R05688.
3. 2-C-Methyl-D-erythritol 4-phosphate => 4-(Cytidine 5'-diphospho)-2-C-methyl-D-erythritol. 2-C-Methyl-D-erythritol 4-phosphate + CTP <=> 4-(Cytidine 5'-diphospho)-2-C-methyl-D-erythritol + Diphosphate (R05633, EC 2.7.7.60). Catalysed by 2-C-methyl-D-erythritol 4-phosphate cytidylyltransferase: HUT16_14840.
4. 4-(Cytidine 5'-diphospho)-2-C-methyl-D-erythritol => 2-Phospho-4-(cytidine 5'-diphospho)-2-C-methyl-D-erythritol. 4-(Cytidine 5'-diphospho)-2-C-methyl-D-erythritol + ATP <=> 2-Phospho-4-(cytidine 5'-diphospho)-2-C-methyl-D-erythritol + ADP (R05634, EC 2.7.1.148). Catalysed by 4-diphosphocytidyl-2-C-methyl-D-erythritol kinase: HUT16_21325.
5. 2-Phospho-4-(cytidine 5'-diphospho)-2-C-methyl-D-erythritol => 2-C-Methyl-D-erythritol 2,4-cyclodiphosphate. 2-Phospho-4-(cytidine 5'-diphospho)-2-C-methyl-D-erythritol <=> 2-C-Methyl-D-erythritol 2,4-cyclodiphosphate + CMP (R05637, EC 4.6.1.12). Catalysed by 2-C-methyl-D-erythritol 2,4-cyclodiphosphate synthase: HUT16_14835.
6. 2-C-Methyl-D-erythritol 2,4-cyclodiphosphate => 1-Hydroxy-2-methyl-2-butenyl 4-diphosphate. 2-C-Methyl-D-erythritol 2,4-cyclodiphosphate + 2 Reduced ferredoxin <=> 1-Hydroxy-2-methyl-2-butenyl 4-diphosphate + H2O + 2 Oxidized ferredoxin (R08689, EC 1.17.7.1). Catalysed by (E)-4-hydroxy-3-methylbut-2-enyl-diphosphate synthase: ispG (HUT16_24490). Alternatively: 1-Hydroxy-2-methyl-2-butenyl 4-diphosphate + H2O + Oxidized flavodoxin <=> 2-C-Methyl-D-erythritol 2,4-cyclodiphosphate + Reduced flavodoxin (R10859, EC 1.17.7.3). Catalysed by (E)-4-hydroxy-3-methylbut-2-enyl-diphosphate synthase: ispG.
7. 1-Hydroxy-2-methyl-2-butenyl 4-diphosphate => Isopentenyl diphosphate. Reaction R05884.
8. Isopentenyl diphosphate <=> Dimethylallyl diphosphate (R01123, EC 5.3.3.2). Catalysed by isopentenyl-diphosphate Delta-isomerase: idi (HUT16_07560).

C10-C20 isoprenoid biosynthesis, bacteria (module M00364, complete in this genome):
1. Dimethylallyl diphosphate + Isopentenyl diphosphate => Geranyl diphosphate. Dimethylallyl diphosphate + Isopentenyl diphosphate <=> Diphosphate + Geranyl diphosphate (R01658, EC 2.5.1.1). Catalysed by geranylgeranyl diphosphate synthase, type I: HUT16_07510, HUT16_14755.
2. Geranyl diphosphate + Isopentenyl diphosphate => trans,trans-Farnesyl diphosphate. Geranyl diphosphate + Isopentenyl diphosphate <=> Diphosphate + trans,trans-Farnesyl diphosphate (R02003, EC 2.5.1.10). Catalysed by geranylgeranyl diphosphate synthase, type I: HUT16_07510, HUT16_14755.
3. trans,trans-Farnesyl diphosphate + Isopentenyl diphosphate => Geranylgeranyl diphosphate. trans,trans-Farnesyl diphosphate + Isopentenyl diphosphate <=> Diphosphate + Geranylgeranyl diphosphate (R02061, EC 2.5.1.29). Catalysed by geranylgeranyl diphosphate synthase, type I: HUT16_07510, HUT16_14755.

Further reactions:
  Acetyl-CoA <=> Acetoacetyl-CoA. 2 Acetyl-CoA <=> CoA + Acetoacetyl-CoA (R00238, EC 2.3.1.9). Catalysed by acetyl-CoA C-acetyltransferase: HUT16_23205.

Modules complete in this genome:
  C10-C20 isoprenoid biosynthesis, bacteria (M00364)
  C10-C20 isoprenoid biosynthesis, archaea (M00365)
  C5 isoprenoid biosynthesis, non-mevalonate pathway (M00096)
